KBase model GCF_000164865.1: Terpenoid backbone biosynthesis
Organism: [Enterobacter] lignolyticus SCF1
12 reactions and 8 genes.
The model file names no subsystems; reactions are grouped by the subsystem or pathway that their identifiers have in BiGG, VMH, KEGG or MetaCyc, so a group may be only a fragment of its pathway.

1. dimethyallyl diphosphate:NADP+ oxidoreductase, EC 1.17.1.2
   NADPH + H+ + 1-Hydroxy-2-methyl-2-butenyl 4-diphosphate -> H2O + NADP + DMAPP  (cytosol)
   Genes: ENTCL_RS18460

2. Dimethylallyl-diphosphate:isopentenyl-diphosphate, EC 2.5.1.1
   Isopentenyldiphosphate + DMAPP -> PPi + H+ + Geranyldiphosphate  (cytosol)
   Genes: ENTCL_RS16910 and ENTCL_RS02565

3. Geranyl-diphosphate:isopentenyl-diphosphate geranyltrans-transferase, EC 2.5.1.10
   Isopentenyldiphosphate + Geranyldiphosphate -> PPi + H+ + Farnesyldiphosphate  (cytosol)
   Genes: ENTCL_RS16910 and ENTCL_RS02565

4. trans,trans-Farnesyl-diphosphate:isopentenyl-diphosphate farnesyltranstransferase, EC 2.5.1.29
   Isopentenyldiphosphate + Farnesyldiphosphate -> PPi + H+ + Geranylgeranyl diphosphate  (cytosol)
   Genes: ENTCL_RS02565

5. Undecaprenyl diphosphate synthase, EC 2.5.1.31
   8 Isopentenyldiphosphate + Farnesyldiphosphate <-> 8 PPi + 8 H+ + Bactoprenyl diphosphate  (cytosol)
   Genes: ENTCL_RS17795

6. 1-Deoxy-D-xylulose-5-phosphate isomeroreductase, EC 1.1.1.267
   NADP + 2-C-methyl-D-erythritol4-phosphate <-> NADPH + H+ + 1-deoxy-D-xylulose5-phosphate  (cytosol)
   Genes: ENTCL_RS17800

7. 1-hydroxy-2-methyl-2-(E)-butenyl 4-diphosphate reductase (dmpp), EC 1.17.1.2
   NADH + H+ + 1-Hydroxy-2-methyl-2-butenyl 4-diphosphate -> H2O + NAD + DMAPP  (cytosol)
   Genes: ENTCL_RS18460

8. isopentenyl-diphosphate:NAD+ oxidoreductase, EC 1.17.1.2
   NADH + H+ + 1-Hydroxy-2-methyl-2-butenyl 4-diphosphate -> H2O + NAD + Isopentenyldiphosphate  (cytosol)
   Genes: ENTCL_RS18460

9. CTP: 2-C-Methyl-D-erythritol 4-phosphate cytidylyltransferase, EC 2.7.7.60
   CTP + 2-C-methyl-D-erythritol4-phosphate <-> PPi + 4--cytidine5-diphospho-2-C-methyl-D-erythritol  (cytosol)
   Genes: ENTCL_RS04760

10. ATP:4-(Cytidine 5'-diphospho)-2-C-methyl-D-erythritol 2-phosphotransferase, EC 2.7.1.148
   ATP + 4--cytidine5-diphospho-2-C-methyl-D-erythritol <-> ADP + H+ + 2-phospho-4--cytidine5-diphospho-2-C-methyl-D-erythritol  (cytosol)
   Genes: ENTCL_RS10190

11. 2-Phospho-4-(cytidine 5'-diphospho)-2-C-methyl-D-erythritol CMP-lyase (cyclizing), EC 4.6.1.12
   2-phospho-4--cytidine5-diphospho-2-C-methyl-D-erythritol <-> CMP + 2-C-methyl-D-erythritol2-4-cyclodiphosphate  (cytosol)
   Genes: ENTCL_RS04765

12. isopentenyl-diphosphate:NAD(P)+ oxidoreductase, EC 1.17.1.2
   NADPH + H+ + 1-Hydroxy-2-methyl-2-butenyl 4-diphosphate -> H2O + NADP + Isopentenyldiphosphate  (cytosol)
   Genes: ENTCL_RS18460

Genes: ENTCL_RS18460, ENTCL_RS02565, ENTCL_RS17800, ENTCL_RS04765, ENTCL_RS10190, ENTCL_RS04760, ENTCL_RS16910, ENTCL_RS17795